Phospholipid Biosynthesis CL(19:0cycw7/17:0cycw7/17:0cycw7/19:0cycw7) (SMP0121733, PW123041)

Organism: Pseudomonas aeruginosa
Category: Metabolite Pathway / Metabolic
Propagated by homology from SMP0001422

Description:
Phospholipids are membrane components in P. aeruginosa. All phospholipids contain sn-glycerol-3-phosphate esterified with fatty acids at the sn-1 and sn-2 positions. The reaction starts from a glycerone phosphate (dihydroxyacetone phosphate) produced in glycolysis. The glycerone phosphate is transformed into an sn-glycerol 3-phosphate (glycerol 3 phosphate) by NADPH-driven glycerol-3-phosphate dehydrogenase. sn-Glycerol 3-phosphate is transformed to a 1-acyl-sn-glycerol 3-phosphate (lysophosphatidic acid). This can be achieved by an sn-glycerol-3-phosphate acyltransferase that interacts either with a long-chain acyl-CoA or with an acyl-[acp]. The 1-acyl-sn-glycerol 3-phosphate is transformed into a 1,2-diacyl-sn-glycerol 3-phosphate (phosphatidic acid) through a 1-acylglycerol-3-phosphate O-acyltransferase. This compound is then converted into a CPD-diacylglycerol through a CTP phosphatidate cytididyltransferase. CPD-diacylglycerol can be transformed either into an L-1-phosphatidylserine or an L-1-phosphatidylglycerol-phosphate through a phosphatidylserine synthase or a phosphatidylglycerophosphate synthase, respectively. The L-1-phosphatidylserine transforms into L-1-phosphatidylethanolamine through a phosphatidylserine decarboxylase. On the other hand, L-1-phosphatidylglycerol-phosphate gets transformed into an L-1-phosphatidyl-glycerol through a phosphatidylglycerophosphatase. These 2 products combine to produce a cardiolipin and an ethanolamine. The L-1 phosphatidyl-glycerol can also interact with cardiolipin synthase resulting in a glycerol and a cardiolipin.

Proteins:
Cardiolipin synthase A (clsA, B7V5T6); acyl-[acp]; Phosphatidylserine decarboxylase proenzyme (psd, A6VD70); Glycerol-3-phosphate acyltransferase (plsB, B7V2U0)

Metabolites:
11,12-Methyleneoctadecanoyl-CoA; 9,10-Methylenehexadecanoyl-CoA; CDP-DG(17:0cycw7/19:0cycw7); CDP-DG(19:0cycw7/17:0cycw7); CL(19:0cycw7/17:0cycw7/17:0cycw7/19:0cycw7); Carbon dioxide; Coenzyme A; Cytidine monophosphate; Cytidine triphosphate; Dihydroxyacetone phosphate; Ethanolamine; Glycerol; Glycerol 3-phosphate; Hydrogen Ion; L-Serine; LPA(19:0cycw7/0:0); NADP; NADPH; PA(19:0cycw7/17:0cycw7); PE(19:0cycw7/17:0cycw7); PG(17:0cycw7/19:0cycw7); PG(19:0cycw7/17:0cycw7); PGP(17:0cycw7/19:0cycw7); PS(19:0cycw7/17:0cycw7); Phosphate; Pyrophosphate; Water; a holo-[acyl-carrier protein]

Steps:
1. Dihydroxyacetone phosphate + Hydrogen Ion + NADPH => NADP + Glycerol 3-phosphate; catalysed by glycerol-3-phosphate dehydrogenase (aerobic); EC 1.1.1.94
2. CDP-DG(17:0cycw7/19:0cycw7) + Glycerol 3-phosphate => Cytidine monophosphate + PGP(17:0cycw7/19:0cycw7) + Hydrogen Ion; EC 2.7.8.5
3. Water + PGP(17:0cycw7/19:0cycw7) => PG(17:0cycw7/19:0cycw7) + Phosphate; catalysed by phosphatidylglycerophosphatase
4. PG(17:0cycw7/19:0cycw7) + PG(19:0cycw7/17:0cycw7) => Glycerol + CL(19:0cycw7/17:0cycw7/17:0cycw7/19:0cycw7); catalysed by cardiolipin synthase (clsA); EC 2.7.8.-
5. acyl-[acp] + Glycerol 3-phosphate => a holo-[acyl-carrier protein] + LPA(19:0cycw7/0:0); catalysed by Glycerol-3-phosphate acyltransferase (plsB); EC 2.3.1.15
6. LPA(19:0cycw7/0:0) + 9,10-Methylenehexadecanoyl-CoA => Coenzyme A + PA(19:0cycw7/17:0cycw7)
7. Cytidine triphosphate + Hydrogen Ion + PA(19:0cycw7/17:0cycw7) => CDP-DG(19:0cycw7/17:0cycw7) + Pyrophosphate
8. CDP-DG(19:0cycw7/17:0cycw7) + L-Serine => Cytidine monophosphate + PS(19:0cycw7/17:0cycw7) + Hydrogen Ion
9. PS(19:0cycw7/17:0cycw7) + Hydrogen Ion => Carbon dioxide + PE(19:0cycw7/17:0cycw7); catalysed by Phosphatidylserine decarboxylase proenzyme (psd)
10. PG(17:0cycw7/19:0cycw7) + PE(19:0cycw7/17:0cycw7) => Ethanolamine + CL(19:0cycw7/17:0cycw7/17:0cycw7/19:0cycw7)
11. LPA(19:0cycw7/0:0) + acyl-[acp] => a holo-[acyl-carrier protein] + PA(19:0cycw7/17:0cycw7); EC 2.3.1.51
12. 11,12-Methyleneoctadecanoyl-CoA + Glycerol 3-phosphate => Coenzyme A + LPA(19:0cycw7/0:0); catalysed by Glycerol-3-phosphate acyltransferase (plsB)

Linked pathways:
Glycolysis and Pyruvate Dehydrogenase (SMP0000807) via Dihydroxyacetone phosphate

References:
PMID 17038190, PMID 28767643, PMID 8654980, PMID 10984043, PMID 19047519